One subsystem of Path2Models BMID000000141170, a genome-scale metabolic model of Vibrio parahaemolyticus serotype O3:K6 (strain RIMD 2210633): 25 reactions and 34 genes.
The model assigns no subsystems; reactions are grouped by the KEGG pathway of their KEGG reaction, so a group may be only a fragment of its pathway. Arrows are two-way because the pipeline did not curate directions.

1. L-aspartate:oxygen oxidoreductase, EC 1.4.3.16
   H(+) + hydrogen peroxide + Iminoaspartate ⇌ dioxygen + L-aspartate(1-)  (intracellular)
   Genes: nadB or MetaCyc_GHK4_2648_MONOMER
   KEGG R00481

2. L-aspartate:NADP+ oxidoreductase (deaminating), EC 1.4.1.21
   H(+) + H(+) + Iminoaspartate + NADPH ⇌ L-aspartate(1-) + NADP(+)  (intracellular)
   Genes: nadB
   KEGG R07407

3. L-aspartate:NAD+ oxidoreductase (deaminating), EC 1.4.1.21
   H(+) + H(+) + NADH(2-) + Iminoaspartate ⇌ L-aspartate(1-) + NAD(+)  (intracellular)
   Genes: nadB
   KEGG R07410

4. deamido-NAD+:ammonia ligase (AMP-forming), EC 6.3.1.5, 6.3.5.1
   H(+) + diphosphate(3-) + AMP + NAD(+) ⇌ NH4(+) + ATP + deamido-NAD(2-)  (intracellular)
   Genes: nadE or MetaCyc_GHK4_3644_MONOMER
   KEGG R00189

5. Deamino-NAD+ nucleotidohydrolase, EC 3.6.1.22, 3.6.1.9
   H2O + deamido-NAD(2-) ⇌ 2 H(+) + AMP + nicotinate beta-D-ribonucleotide  (intracellular)
   Genes: nudC
   KEGG R03004

6. Nicotinate-nucleotide:pyrophosphate phosphoribosyltransferase (carboxylating), EC 2.4.2.19
   2 H(+) + 5-phosphoribosyl diphosphate + quinolinate(2-) ⇌ diphosphate(3-) + CO(2) + nicotinate beta-D-ribonucleotide  (intracellular)
   Genes: nadC or MetaCyc_GHK4_2581_MONOMER
   KEGG R03348

7. Nicotinate D-ribonucleotide phosphohydrolase, EC 3.1.3.5
   nicotinate beta-D-ribonucleotide + H2O ⇌ beta-D-ribosylnicotinate + phosphate  (intracellular)
   Genes: ushA or yfbR or ushA or surE or VP_RS19260
   KEGG R03346

8. Nicotinate D-ribonucleoside:orthophosphate ribosyltransferase, EC 2.4.2.1
   H(+) + nicotinate + alpha-D-ribose 1-phosphate(2-) ⇌ beta-D-ribosylnicotinate + phosphate  (intracellular)
   Genes: deoD or deoD
   KEGG R02295

9. ATP:nicotinamide-nucleotide adenylyltransferase, EC 2.7.7.1, 2.7.7.18
   H(+) + nicotinate beta-D-ribonucleotide + ATP ⇌ diphosphate(3-) + deamido-NAD(2-)  (intracellular)
   Genes: VP_RS17210 or MetaCyc_GHK4_3645_MONOMER
   KEGG R03005

10. Deamido-NAD+:L-glutamine amido-ligase (AMP-forming), EC 6.3.1.5, 6.3.5.1
   H2O + ATP + deamido-NAD(2-) + L-glutamine zwitterion ⇌ H(+) + diphosphate(3-) + AMP + NAD(+) + L-glutamate  (intracellular)
   Genes: nadE or MetaCyc_GHK4_3644_MONOMER
   KEGG R00257

11. NAD+ phosphohydrolase, EC 3.6.1.22, 3.6.1.9, 6.5.1.2
   H2O + NAD(+) ⇌ 2 H(+) + AMP + beta-nicotinamide D-ribonucleotide  (intracellular)
   Genes: nudC or MetaCyc_GHK4_3038_MONOMER
   KEGG R00103

12. ATP:nicotinamide-nucleotide adenylyltransferase, EC 2.7.7.1, 2.7.7.18
   H(+) + ATP + beta-nicotinamide D-ribonucleotide ⇌ diphosphate(3-) + NAD(+)  (intracellular)
   Genes: VP_RS17210
   KEGG R00137

13. ATP:NAD+ 2'-phosphotransferase, EC 2.7.1.23
   H(+) + NADP(+) + ADP ⇌ ATP + NAD(+)  (intracellular)
   Genes: nadK or sthA or pntB or VP_RS19590 or MetaCyc_GHK4_669_MONOMER
   KEGG R00104

14. NADPH:NAD+ oxidoreductase, EC 1.6.1.1, 1.6.1.2
   NADPH + NAD(+) ⇌ NADH(2-) + NADP(+)  (intracellular)
   Genes: sthA or pntB or VP_RS19590 or nadK or MetaCyc_GHK4_4154_MONOMER or MetaCyc_GHK4_4155_MONOMER or MetaCyc_GHK4_3072_MONOMER
   KEGG R00112

15. 6-hydroxy-3-succinoylpyridine hydrolase, EC 1.14.13.163, 3.7.1.-
   2 H(+) + 2 NADH(2-) + dioxygen + 4-(6-hydroxypyridin-3-yl)-4-oxobutanoate ⇌ 4-oxobutanoate + H2O + 2 NAD(+) + pyridine-2,5-diol  (intracellular)
   KEGG R09472

16. 2,5-dihydroxypyridine:oxygen 5,6-oxidoreductase, EC 1.13.11.9
   H(+) + N-formylmaleamate ⇌ dioxygen + pyridine-2,5-diol  (intracellular)
   KEGG R09125

17. NADP+ 2'-phosphohydrolase, EC 3.1.3.-
   H2O + NADP(+) ⇌ NAD(+) + phosphate  (intracellular)
   KEGG R00118

18. Nicotinate D-ribonucleotide:diphosphate phosphoribosyltransferase, EC 2.4.2.11
   H(+) + nicotinate + 5-phosphoribosyl diphosphate ⇌ diphosphate(3-) + nicotinate beta-D-ribonucleotide  (intracellular)
   Genes: pncB or MetaCyc_GHK4_3541_MONOMER
   KEGG R01724

19. Nicotinamide ribonucleotide phosphohydrolase, EC 3.1.3.5
   H2O + beta-nicotinamide D-ribonucleotide ⇌ beta-nicotinamide D-riboside + phosphate  (intracellular)
   Genes: ushA or yfbR or ushA or surE or VP_RS19260 or MetaCyc_GHK4_4088_MONOMER or MetaCyc_GHK4_3449_MONOMER or MetaCyc_GHK4_787_MONOMER or MetaCyc_GHK4_1256_MONOMER
   KEGG R02323

20. N-Ribosylnicotinamide:orthophosphate ribosyltransferase, EC 2.4.2.1
   H(+) + nicotinamide + alpha-D-ribose 1-phosphate(2-) ⇌ beta-nicotinamide D-riboside + phosphate  (intracellular)
   Genes: deoD or deoD
   KEGG R02294

21. Nicotinamide amidohydrolase, EC 3.5.1.19
   H2O + nicotinamide ⇌ NH4(+) + nicotinate  (intracellular)
   Genes: VP_RS16750 or MetaCyc_GHK4_3539_MONOMER or MetaCyc_GHK4_1967_MONOMER
   KEGG R01268

22. maleamate amidohydrolase, EC 3.5.1.107
   H2O + maleamate ⇌ maleate(2-) + NH4(+)  (intracellular)
   KEGG R03540

23. Maleate cis-trans-isomerase, EC 5.2.1.1
   fumarate(2-) ⇌ maleate(2-)  (intracellular)
   KEGG R01087

24. glycerone phosphate:iminosuccinate alkyltransferase (cyclizing), EC 2.5.1.72
   Iminoaspartate + glycerone phosphate ⇌ 2 H2O + quinolinate(2-) + phosphate  (intracellular)
   Genes: nadA or MetaCyc_GHK4_1111_MONOMER
   KEGG R04292

25. N-formylmaleamic acid amidohydrolase, EC 3.5.1.106
   H2O + N-formylmaleamate ⇌ H(+) + formate + maleamate  (intracellular)
   KEGG R09126

Genes: nudC, nadB, MetaCyc_GHK4_2648_MONOMER, nadA, MetaCyc_GHK4_1111_MONOMER, nadC, MetaCyc_GHK4_2581_MONOMER, ushA, yfbR, surE, VP_RS19260, deoD, VP_RS17210, MetaCyc_GHK4_3645_MONOMER, nadE, MetaCyc_GHK4_3644_MONOMER, pncB, MetaCyc_GHK4_3541_MONOMER, VP_RS16750, MetaCyc_GHK4_3539_MONOMER, MetaCyc_GHK4_1967_MONOMER, MetaCyc_GHK4_3038_MONOMER, MetaCyc_GHK4_4088_MONOMER, MetaCyc_GHK4_3449_MONOMER, MetaCyc_GHK4_787_MONOMER, MetaCyc_GHK4_1256_MONOMER, nadK, sthA, pntB, VP_RS19590, MetaCyc_GHK4_669_MONOMER, MetaCyc_GHK4_4154_MONOMER, MetaCyc_GHK4_4155_MONOMER, MetaCyc_GHK4_3072_MONOMER

Subsystem: Nicotinate and nicotinamide metabolism